One subsystem of eiAC560 (shakyawar/SupplMaterial_PhD), a genome-scale metabolic model of Leishmania major strain Friedlin: 3 reactions and 3 genes.
The model file names no subsystems; reactions are grouped by the subsystem or pathway that their identifiers have in BiGG, VMH, KEGG or MetaCyc, so a group may be only a fragment of its pathway.

1. Indole 3 pyruvate decarboxylase, EC 4.1.1.74
   H + Indolepyruvate ⇌ CO2 + Indole 3 acetaldehyde  (cytoplasm)
   Genes: LmjF34.3250

2. Phenylalanine transaminase, EC 2.6.1.58
   L Phenylalanine + 2 Oxoglutarate ⇌ Phenylpyruvate + L Glutamate  (cytoplasm)
   Genes: LmjF35.0820 or LmjF36.2360

3. Tyrosine transaminase, EC 2.6.1.5
   2 Oxoglutarate + L Tyrosine ⇌ L Glutamate + 3 4 Hydroxyphenyl pyruvate  (cytoplasm)
   Genes: LmjF36.2360 or LmjF35.0820

Subsystem: Tyrosine, Tryptophan, and Phenylalanine Metabolism